bin22.mdl (vicru93/Community-scale-metabolic-modelling-in-AD): Reactions with no subsystem
Organism: an organism or community that the file does not name
78 reactions and 235 genes.

1. FACOAL160(ISO), EC 6.2.1.3
   ATP + CoA + fa6 => PPi + AMP + fa6coa  (cytosol)
   Genes: Bifidobacterium_thermacidophilum_Num2.CDS.1134_mRNA and Bifidobacterium_thermacidophilum_Num2.CDS.1134 and Bifidobacterium_thermacidophilum_Num2.CDS.111 and Bifidobacterium_thermacidophilum_Num2.CDS.1126_mRNA and Bifidobacterium_thermacidophilum_Num2.CDS.295 and Bifidobacterium_thermacidophilum_Num2.CDS.295_mRNA and Bifidobacterium_thermacidophilum_Num2.CDS.770_mRNA and Bifidobacterium_thermacidophilum_Num2.CDS.111_mRNA and Bifidobacterium_thermacidophilum_Num2.CDS.1126 and Bifidobacterium_thermacidophilum_Num2.CDS.770
   MetaNetX MNXR134818

2. isohexadecanoyl-phosphatidate cytidylyltransferase, EC 2.7.7.41
   CTP + 1,2-diisohexadecanoyl-sn-glycerol 3-phosphate => PPi + H+ + CDP-1,2-diisohexadecanoylglycerol  (cytosol)
   Genes: Bifidobacterium_thermacidophilum_Num2.CDS.205 and Bifidobacterium_thermacidophilum_Num2.CDS.205_mRNA
   MetaNetX MNXR136221

3. isohexadecanoyl-CDPdiacylglycerol:sn-glycerol-3-phosphate 3-phosphatidyltransferase, EC 2.7.8.5
   Glycerol-3-phosphate + CDP-1,2-diisohexadecanoylglycerol <=> CMP + Diisohexadecanoylphosphatidylglycerophosphate  (cytosol)
   Genes: Bifidobacterium_thermacidophilum_Num2.CDS.142_mRNA and Bifidobacterium_thermacidophilum_Num2.CDS.142
   MetaNetX MNXR136260

4. Methyltransferase, EC 2.1.1.-
   S-Adenosyl-L-methionine + Tetrahydropteroyltri-L-glutamate => S-Adenosyl-homocysteine + H+ + 5-Methyltetrahydropteroyltri-L-glutamate  (cytosol)
   Genes: Bifidobacterium_thermacidophilum_Num2.CDS.286 and Bifidobacterium_thermacidophilum_Num2.CDS.286_mRNA
   MetaNetX MNXR136766

5. Gly-Phe aminopeptidase, EC 3.4.11.2
   H2O + Gly-Phe <=> Glycine + L-Phenylalanine  (cytosol)
   Genes: (Bifidobacterium_thermacidophilum_Num2.CDS.1194 and Bifidobacterium_thermacidophilum_Num2.CDS.1194_mRNA) or (Bifidobacterium_thermacidophilum_Num2.CDS.1576 and Bifidobacterium_thermacidophilum_Num2.CDS.1576_mRNA)
   MetaNetX MNXR100357

6. aminopeptidase, EC 3.4.13.18
   H2O + L-alanylglycine <=> Glycine + L-Alanine  (cytosol)
   Genes: (Bifidobacterium_thermacidophilum_Num2.CDS.1194 and Bifidobacterium_thermacidophilum_Num2.CDS.1194_mRNA) or (Bifidobacterium_thermacidophilum_Num2.CDS.1576 and Bifidobacterium_thermacidophilum_Num2.CDS.1576_mRNA)
   Rhea 36468; MetaNetX MNXR123346

7. Gly-Try aminopeptidase, EC 3.4.11.2
   H2O + Gly-Tyr <=> Glycine + L-Tyrosine  (cytosol)
   Genes: (Bifidobacterium_thermacidophilum_Num2.CDS.1194 and Bifidobacterium_thermacidophilum_Num2.CDS.1194_mRNA) or (Bifidobacterium_thermacidophilum_Num2.CDS.1576 and Bifidobacterium_thermacidophilum_Num2.CDS.1576_mRNA)
   MetaNetX MNXR129847

8. aminopeptidase, EC 3.4.13.18
   H2O + Gly-Gln <=> Glycine + L-Glutamine  (cytosol)
   Genes: (Bifidobacterium_thermacidophilum_Num2.CDS.1194 and Bifidobacterium_thermacidophilum_Num2.CDS.1194_mRNA) or (Bifidobacterium_thermacidophilum_Num2.CDS.1576 and Bifidobacterium_thermacidophilum_Num2.CDS.1576_mRNA)
   Rhea 37316; MetaNetX MNXR123351

9. Gly-Cys aminopeptidase, EC 3.4.11.2
   H2O + Gly-Cys <=> Glycine + L-Cysteine  (cytosol)
   Genes: (Bifidobacterium_thermacidophilum_Num2.CDS.1194 and Bifidobacterium_thermacidophilum_Num2.CDS.1194_mRNA) or (Bifidobacterium_thermacidophilum_Num2.CDS.1576 and Bifidobacterium_thermacidophilum_Num2.CDS.1576_mRNA)
   MetaNetX MNXR137157

10. Protein synthesis (B. subtilis)
   0.493258 L-Glutamate + 27.0994 H2O + 34.842 ATP + 0.773571 Glycine + 0.505647 L-Alanine + 0.611733 L-Lysine + 0.280313 L-Aspartate + 0.365491 L-Arginine + 0.493258 L-Glutamine + 0.409629 L-Serine + 0.214494 L-Methionine + 0.102988 L-Tryptophan + 0.332968 L-Phenylalanine + 0.209848 L-Tyrosine + 0.107634 L-Cysteine + 0.656645 L-Leucine + 0.154869 L-Histidine + 0.304318 L-Proline + 0.280313 L-Asparagine + 0.581533 L-Valine + 0.353101 L-Threonine + 0.511068 L-Isoleucine => Protein + 34.842 ADP + 34.842 Phosphate + 34.842 H+  (cytosol)
   Genes: Bifidobacterium_thermacidophilum_Num2.CDS.603_mRNA and Bifidobacterium_thermacidophilum_Num2.CDS.1269_mRNA and Bifidobacterium_thermacidophilum_Num2.CDS.852 and Bifidobacterium_thermacidophilum_Num2.CDS.975 and Bifidobacterium_thermacidophilum_Num2.CDS.593_mRNA and Bifidobacterium_thermacidophilum_Num2.CDS.615_mRNA and Bifidobacterium_thermacidophilum_Num2.CDS.844_mRNA and Bifidobacterium_thermacidophilum_Num2.CDS.606_mRNA and Bifidobacterium_thermacidophilum_Num2.CDS.526 and Bifidobacterium_thermacidophilum_Num2.CDS.625 and Bifidobacterium_thermacidophilum_Num2.CDS.608 and Bifidobacterium_thermacidophilum_Num2.CDS.616 and Bifidobacterium_thermacidophilum_Num2.CDS.851 and Bifidobacterium_thermacidophilum_Num2.CDS.772 and Bifidobacterium_thermacidophilum_Num2.CDS.56 and Bifidobacterium_thermacidophilum_Num2.CDS.1071_mRNA and Bifidobacterium_thermacidophilum_Num2.CDS.1129 and Bifidobacterium_thermacidophilum_Num2.CDS.602_mRNA and Bifidobacterium_thermacidophilum_Num2.CDS.617 and Bifidobacterium_thermacidophilum_Num2.CDS.659 and Bifidobacterium_thermacidophilum_Num2.CDS.1813 and Bifidobacterium_thermacidophilum_Num2.CDS.988 and Bifidobacterium_thermacidophilum_Num2.CDS.1475 and Bifidobacterium_thermacidophilum_Num2.CDS.614_mRNA and Bifidobacterium_thermacidophilum_Num2.CDS.593 and Bifidobacterium_thermacidophilum_Num2.CDS.611_mRNA and Bifidobacterium_thermacidophilum_Num2.CDS.1623_mRNA and Bifidobacterium_thermacidophilum_Num2.CDS.612_mRNA and Bifidobacterium_thermacidophilum_Num2.CDS.1023_mRNA and Bifidobacterium_thermacidophilum_Num2.CDS.614 and Bifidobacterium_thermacidophilum_Num2.CDS.250 and Bifidobacterium_thermacidophilum_Num2.CDS.599_mRNA and Bifidobacterium_thermacidophilum_Num2.CDS.619 and Bifidobacterium_thermacidophilum_Num2.CDS.311_mRNA and Bifidobacterium_thermacidophilum_Num2.CDS.616_mRNA and Bifidobacterium_thermacidophilum_Num2.CDS.599 and Bifidobacterium_thermacidophilum_Num2.CDS.600_mRNA and Bifidobacterium_thermacidophilum_Num2.CDS.852_mRNA and Bifidobacterium_thermacidophilum_Num2.CDS.56_mRNA and Bifidobacterium_thermacidophilum_Num2.CDS.311 and Bifidobacterium_thermacidophilum_Num2.CDS.524 and Bifidobacterium_thermacidophilum_Num2.CDS.604 and Bifidobacterium_thermacidophilum_Num2.CDS.608_mRNA and Bifidobacterium_thermacidophilum_Num2.CDS.563 and Bifidobacterium_thermacidophilum_Num2.CDS.619_mRNA and Bifidobacterium_thermacidophilum_Num2.CDS.605_mRNA and Bifidobacterium_thermacidophilum_Num2.CDS.610_mRNA and Bifidobacterium_thermacidophilum_Num2.CDS.605 and Bifidobacterium_thermacidophilum_Num2.CDS.617_mRNA and Bifidobacterium_thermacidophilum_Num2.CDS.627 and Bifidobacterium_thermacidophilum_Num2.CDS.772_mRNA and Bifidobacterium_thermacidophilum_Num2.CDS.522 and Bifidobacterium_thermacidophilum_Num2.CDS.1414 and Bifidobacterium_thermacidophilum_Num2.CDS.563_mRNA and Bifidobacterium_thermacidophilum_Num2.CDS.623 and Bifidobacterium_thermacidophilum_Num2.CDS.609_mRNA and Bifidobacterium_thermacidophilum_Num2.CDS.1415 and Bifidobacterium_thermacidophilum_Num2.CDS.1778_mRNA and Bifidobacterium_thermacidophilum_Num2.CDS.600 and Bifidobacterium_thermacidophilum_Num2.CDS.1778 and Bifidobacterium_thermacidophilum_Num2.CDS.1626 and Bifidobacterium_thermacidophilum_Num2.CDS.1157_mRNA and Bifidobacterium_thermacidophilum_Num2.CDS.1302_mRNA and Bifidobacterium_thermacidophilum_Num2.CDS.339_mRNA and Bifidobacterium_thermacidophilum_Num2.CDS.659_mRNA and Bifidobacterium_thermacidophilum_Num2.CDS.5_mRNA and Bifidobacterium_thermacidophilum_Num2.CDS.1129_mRNA and Bifidobacterium_thermacidophilum_Num2.CDS.521 and Bifidobacterium_thermacidophilum_Num2.CDS.579 and Bifidobacterium_thermacidophilum_Num2.CDS.180_mRNA and Bifidobacterium_thermacidophilum_Num2.CDS.801 and Bifidobacterium_thermacidophilum_Num2.CDS.523 and Bifidobacterium_thermacidophilum_Num2.CDS.1269 and Bifidobacterium_thermacidophilum_Num2.CDS.1071 and Bifidobacterium_thermacidophilum_Num2.CDS.611 and Bifidobacterium_thermacidophilum_Num2.CDS.607_mRNA and Bifidobacterium_thermacidophilum_Num2.CDS.604_mRNA and Bifidobacterium_thermacidophilum_Num2.CDS.1302 and Bifidobacterium_thermacidophilum_Num2.CDS.867_mRNA and Bifidobacterium_thermacidophilum_Num2.CDS.793 and Bifidobacterium_thermacidophilum_Num2.CDS.625_mRNA and Bifidobacterium_thermacidophilum_Num2.CDS.606 and Bifidobacterium_thermacidophilum_Num2.CDS.845 and Bifidobacterium_thermacidophilum_Num2.CDS.601_mRNA and Bifidobacterium_thermacidophilum_Num2.CDS.181 and Bifidobacterium_thermacidophilum_Num2.CDS.5 and Bifidobacterium_thermacidophilum_Num2.CDS.603 and Bifidobacterium_thermacidophilum_Num2.CDS.301 and Bifidobacterium_thermacidophilum_Num2.CDS.1414_mRNA and Bifidobacterium_thermacidophilum_Num2.CDS.615 and Bifidobacterium_thermacidophilum_Num2.CDS.250_mRNA and Bifidobacterium_thermacidophilum_Num2.CDS.618_mRNA and Bifidobacterium_thermacidophilum_Num2.CDS.1812 and Bifidobacterium_thermacidophilum_Num2.CDS.1397_mRNA and Bifidobacterium_thermacidophilum_Num2.CDS.339 and Bifidobacterium_thermacidophilum_Num2.CDS.610 and Bifidobacterium_thermacidophilum_Num2.CDS.791 and Bifidobacterium_thermacidophilum_Num2.CDS.845_mRNA and Bifidobacterium_thermacidophilum_Num2.CDS.974 and Bifidobacterium_thermacidophilum_Num2.CDS.627_mRNA and Bifidobacterium_thermacidophilum_Num2.CDS.624 and Bifidobacterium_thermacidophilum_Num2.CDS.792 and Bifidobacterium_thermacidophilum_Num2.CDS.314_mRNA and Bifidobacterium_thermacidophilum_Num2.CDS.601 and Bifidobacterium_thermacidophilum_Num2.CDS.1415_mRNA and Bifidobacterium_thermacidophilum_Num2.CDS.844 and Bifidobacterium_thermacidophilum_Num2.CDS.180 and Bifidobacterium_thermacidophilum_Num2.CDS.320 and Bifidobacterium_thermacidophilum_Num2.CDS.592_mRNA and Bifidobacterium_thermacidophilum_Num2.CDS.181_mRNA and Bifidobacterium_thermacidophilum_Num2.CDS.1624 and Bifidobacterium_thermacidophilum_Num2.CDS.612 and Bifidobacterium_thermacidophilum_Num2.CDS.592 and Bifidobacterium_thermacidophilum_Num2.CDS.564 and Bifidobacterium_thermacidophilum_Num2.CDS.609 and Bifidobacterium_thermacidophilum_Num2.CDS.1626_mRNA and Bifidobacterium_thermacidophilum_Num2.CDS.1023 and Bifidobacterium_thermacidophilum_Num2.CDS.851_mRNA and Bifidobacterium_thermacidophilum_Num2.CDS.1210 and Bifidobacterium_thermacidophilum_Num2.CDS.201 and Bifidobacterium_thermacidophilum_Num2.CDS.1397 and Bifidobacterium_thermacidophilum_Num2.CDS.607 and Bifidobacterium_thermacidophilum_Num2.CDS.624_mRNA and Bifidobacterium_thermacidophilum_Num2.CDS.835 and Bifidobacterium_thermacidophilum_Num2.CDS.758_mRNA and Bifidobacterium_thermacidophilum_Num2.CDS.1157 and Bifidobacterium_thermacidophilum_Num2.CDS.988_mRNA and Bifidobacterium_thermacidophilum_Num2.CDS.314 and Bifidobacterium_thermacidophilum_Num2.CDS.564_mRNA and Bifidobacterium_thermacidophilum_Num2.CDS.975_mRNA and Bifidobacterium_thermacidophilum_Num2.CDS.974_mRNA and Bifidobacterium_thermacidophilum_Num2.CDS.201_mRNA and Bifidobacterium_thermacidophilum_Num2.CDS.1165 and Bifidobacterium_thermacidophilum_Num2.CDS.525 and Bifidobacterium_thermacidophilum_Num2.CDS.1623 and Bifidobacterium_thermacidophilum_Num2.CDS.758 and Bifidobacterium_thermacidophilum_Num2.CDS.613 and Bifidobacterium_thermacidophilum_Num2.CDS.618 and Bifidobacterium_thermacidophilum_Num2.CDS.867 and Bifidobacterium_thermacidophilum_Num2.CDS.1812_mRNA and Bifidobacterium_thermacidophilum_Num2.CDS.602 and Bifidobacterium_thermacidophilum_Num2.CDS.835_mRNA and Bifidobacterium_thermacidophilum_Num2.CDS.801_mRNA
   MetaNetX MNXR134852

11. GramNegativeBiomass
   0.0185166 DNA + 0.520917 Protein + 0.0580167 mRNA + 0.00665309 CoA + 0.00665309 ACP + 0.00665309 NAD + 0.00665309 NADP + 0.00665309 K+ + 0.00665309 Mg + 0.00665309 fe3 + 0.00665309 Ca2+ + 0.00665309 Cl- + 0.00665309 Co2+ + 0.00665309 Cu2+ + 0.00665309 FAD + 0.00665309 Fe2+ + 0.00665309 Mn2+ + 0.00665309 Sulfate + 0.00665309 Zn2+ + 0.00665309 Pyridoxal phosphate + 0.00665309 Riboflavin + 0.00665309 S-Adenosyl-L-methionine + 0.00665309 10-Formyltetrahydrofolate + 0.00665309 Tetrahydrofolate + 0.00665309 5-Methyltetrahydrofolate + 0.00665309 GSH + 0.00665309 Heme + 0.00665309 Siroheme + 0.00665309 Spermidine + 0.00665309 Putrescine + 0.00665309 TPP + 0.00665309 Ubiquinone-8 + 0.00665309 2-Demethylmenaquinone 8 + 0.00665309 Menaquinone 8 + 0.00665309 Calomide + 0.00665309 BIOT + 0.00665309 FMN + 0.00665309 UDP-N-acetylglucosamine + 0.0225795 Stearoylcardiolipin (B. subtilis) + 0.0225795 Phosphatidylglycerol dioctadecanoyl + 0.0225795 phosphatidylethanolamine dioctadecanoyl + 0.00300115 Stearoyllipoteichoic acid (n=24), linked, unsubstituted + 0.00300115 Stearoyllipoteichoic acid (n=24), linked, glucose substituted + 0.00300115 Stearoyllipoteichoic acid (n=24), linked, N-acetyl-D-glucosamine + 0.00300115 Stearoyllipoteichoic acid (n=24), linked, D-alanine substituted + 0.00300115 glycerol teichoic acid (n=45), linked, unsubstituted + 0.00300115 glycerol teichoic acid (n=45), linked, D-ala substituted + 0.00300115 glycerol teichoic acid (n=45), linked, glucose substituted + 0.00300115 tcam + 0.00300115 Bactoprenyl diphosphate + 0.00300115 Peptidoglycan polymer (n subunits) + 40 ATP + 40 H2O => 0.00665309 apo-ACP + 39.9933 Phosphate + 0.00665309 Dimethylbenzimidazole + 0.00665309 Cobinamide + 0.0120046 Peptidoglycan polymer (n-1 subunits) + 40 ADP + 40 H+ + Biomass  (cytosol)

12. Peptidoglycan subunit synthesis
   Undecaprenyl-diphospho-N-acetylmuramoyl--N-acetylglucosamine-L-ala-D-glu-meso-2-6-diaminopimeloyl-D-ala-D-ala + Peptidoglycan polymer (n-1 subunits) <=> Bactoprenyl diphosphate + Peptidoglycan polymer (n subunits)  (cytosol)
   Genes: Bifidobacterium_thermacidophilum_Num2.CDS.428 and Bifidobacterium_thermacidophilum_Num2.CDS.1099
   MetaNetX MNXR136199

13. Teichoic acid (glucose substituted) export, EC 3.6.3.40
   Prenol-45n teichoic acid-glucose substituted + Peptidoglycan polymer (n-1 subunits) => H+ + Undecaprenylphosphate + glycerol teichoic acid (n=45), linked, glucose substituted  (cytosol)
   MetaNetX MNXR136196

14. Teichoic acid (unsubstituted) export, EC 3.6.3.40
   Prenol-45n teichoic acid + Peptidoglycan polymer (n-1 subunits) => H+ + Undecaprenylphosphate + glycerol teichoic acid (n=45), linked, unsubstituted  (cytosol)
   MetaNetX MNXR136195

15. Teichoic acid (D-alanine substituted) export, EC 3.6.3.40
   Prenol-45n teichoic acid-alanine substituted + Peptidoglycan polymer (n-1 subunits) => H+ + Undecaprenylphosphate + glycerol teichoic acid (n=45), linked, D-ala substituted  (cytosol)
   MetaNetX MNXR136197

16. Gly-Leu aminopeptidase, EC 3.4.11.2
   H2O + Gly-Leu <=> Glycine + L-Leucine  (cytosol)
   Genes: (Bifidobacterium_thermacidophilum_Num2.CDS.1194 and Bifidobacterium_thermacidophilum_Num2.CDS.1194_mRNA) or (Bifidobacterium_thermacidophilum_Num2.CDS.1576 and Bifidobacterium_thermacidophilum_Num2.CDS.1576_mRNA)
   MetaNetX MNXR100349

17. aminopeptidase, EC 3.4.13.18
   H2O + Gly-Met <=> Glycine + L-Methionine  (cytosol)
   Genes: (Bifidobacterium_thermacidophilum_Num2.CDS.1194 and Bifidobacterium_thermacidophilum_Num2.CDS.1194_mRNA) or (Bifidobacterium_thermacidophilum_Num2.CDS.1576 and Bifidobacterium_thermacidophilum_Num2.CDS.1576_mRNA)
   Rhea 37324; MetaNetX MNXR123343

18. methionyl aminopeptidase
   H2O + gly-asn-L <=> Glycine + L-Asparagine  (cytosol)
   Genes: (Bifidobacterium_thermacidophilum_Num2.CDS.1194 and Bifidobacterium_thermacidophilum_Num2.CDS.1194_mRNA) or (Bifidobacterium_thermacidophilum_Num2.CDS.1576 and Bifidobacterium_thermacidophilum_Num2.CDS.1576_mRNA)
   MetaNetX MNXR137145

19. methionyl aminopeptidase
   H2O + H+ + met-L-ala-L <=> L-Alanine + L-Methionine  (cytosol)
   Genes: (Bifidobacterium_thermacidophilum_Num2.CDS.1194 and Bifidobacterium_thermacidophilum_Num2.CDS.1194_mRNA) or (Bifidobacterium_thermacidophilum_Num2.CDS.1576 and Bifidobacterium_thermacidophilum_Num2.CDS.1576_mRNA)
   MetaNetX MNXR137141

20. methionyl aminopeptidase
   H2O + ala-L-Thr-L <=> L-Alanine + L-Threonine  (cytosol)
   Genes: (Bifidobacterium_thermacidophilum_Num2.CDS.1194 and Bifidobacterium_thermacidophilum_Num2.CDS.1194_mRNA) or (Bifidobacterium_thermacidophilum_Num2.CDS.1576 and Bifidobacterium_thermacidophilum_Num2.CDS.1576_mRNA)
   MetaNetX MNXR137144

21. aminopeptidase, EC 3.4.13.18
   H2O + Ala-Gln <=> L-Alanine + L-Glutamine  (cytosol)
   Genes: Bifidobacterium_thermacidophilum_Num2.CDS.1576 and Bifidobacterium_thermacidophilum_Num2.CDS.1576_mRNA
   Rhea 37276; MetaNetX MNXR123345

22. methionyl aminopeptidase
   H2O + ala-L-glu-L <=> L-Glutamate + L-Alanine  (cytosol)
   Genes: (Bifidobacterium_thermacidophilum_Num2.CDS.1194 and Bifidobacterium_thermacidophilum_Num2.CDS.1194_mRNA) or (Bifidobacterium_thermacidophilum_Num2.CDS.1576 and Bifidobacterium_thermacidophilum_Num2.CDS.1576_mRNA)
   MetaNetX MNXR137143

23. 10-Formyltetrahydrofolate:L-glutamate ligase (ADP-forming), EC 6.3.2.17, 6.3.2.12
   ATP + L-Glutamate + 10-Formyltetrahydrofolate => ADP + Phosphate + H+ + 10-Formyl-THF-L-glutamate  (cytosol)
   Genes: Bifidobacterium_thermacidophilum_Num2.CDS.198
   KEGG R01654; MetaNetX MNXR141897, MNXR139056

24. aminopeptidase, EC 3.4.13.18
   H2O + ala-L-asp-L <=> L-Alanine + L-Aspartate  (cytosol)
   Genes: (Bifidobacterium_thermacidophilum_Num2.CDS.1194 and Bifidobacterium_thermacidophilum_Num2.CDS.1194_mRNA) or (Bifidobacterium_thermacidophilum_Num2.CDS.1576 and Bifidobacterium_thermacidophilum_Num2.CDS.1576_mRNA)
   Rhea 37268; MetaNetX MNXR123344

25. aminopeptidase, EC 3.4.13.18
   H2O + Ala-His <=> L-Alanine + L-Histidine  (cytosol)
   Genes: (Bifidobacterium_thermacidophilum_Num2.CDS.1194 and Bifidobacterium_thermacidophilum_Num2.CDS.1194_mRNA) or (Bifidobacterium_thermacidophilum_Num2.CDS.1576 and Bifidobacterium_thermacidophilum_Num2.CDS.1576_mRNA)
   Rhea 37284; MetaNetX MNXR123347, MNXR142490

26. NAD kinase (dTTP), EC 2.7.1.23
   NAD + TTP => NADP + H+ + dTDP  (cytosol)
   Genes: Bifidobacterium_thermacidophilum_Num2.CDS.996 and Bifidobacterium_thermacidophilum_Num2.CDS.996_mRNA
   MetaNetX MNXR142368

27. methionyl aminopeptidase
   H2O + gly-pro-L => Glycine + L-Proline  (cytosol)
   Genes: (Bifidobacterium_thermacidophilum_Num2.CDS.1194 and Bifidobacterium_thermacidophilum_Num2.CDS.1194_mRNA) or (Bifidobacterium_thermacidophilum_Num2.CDS.1576 and Bifidobacterium_thermacidophilum_Num2.CDS.1576_mRNA)
   MetaNetX MNXR137142

28. FACOAL150(anteiso), EC 6.2.1.3
   ATP + CoA + fa4 => PPi + AMP + fa4coa  (cytosol)
   Genes: Bifidobacterium_thermacidophilum_Num2.CDS.1134_mRNA and Bifidobacterium_thermacidophilum_Num2.CDS.1134 and Bifidobacterium_thermacidophilum_Num2.CDS.111 and Bifidobacterium_thermacidophilum_Num2.CDS.1126_mRNA and Bifidobacterium_thermacidophilum_Num2.CDS.295 and Bifidobacterium_thermacidophilum_Num2.CDS.295_mRNA and Bifidobacterium_thermacidophilum_Num2.CDS.770_mRNA and Bifidobacterium_thermacidophilum_Num2.CDS.111_mRNA and Bifidobacterium_thermacidophilum_Num2.CDS.1126 and Bifidobacterium_thermacidophilum_Num2.CDS.770
   MetaNetX MNXR134816

29. isotetradecanoyl-phosphatidate cytidylyltransferase, EC 2.7.7.41
   CTP + 1,2-diisotetradecanoyl-sn-glycerol 3-phosphate => PPi + H+ + CDP-1,2-diisotetradecanoylglycerol  (cytosol)
   Genes: Bifidobacterium_thermacidophilum_Num2.CDS.205 and Bifidobacterium_thermacidophilum_Num2.CDS.205_mRNA
   MetaNetX MNXR136218

30. isotetradecanoyl-CDPdiacylglycerol:sn-glycerol-3-phosphate 3-phosphatidyltransferase, EC 2.7.8.5
   Glycerol-3-phosphate + CDP-1,2-diisotetradecanoylglycerol <=> CMP + Diisotetradecanoylphosphatidylglycerophosphate  (cytosol)
   Genes: Bifidobacterium_thermacidophilum_Num2.CDS.142_mRNA and Bifidobacterium_thermacidophilum_Num2.CDS.142
   MetaNetX MNXR136257

31. Acetyl-CoA:carbon-dioxide ligase (ADP-forming), EC 6.4.1.2
   Acetyl-CoA + Carboxybiotin-carboxyl-carrier protein => Malonyl-CoA + Holo-[carboxylase]  (cytosol)
   Genes: Bifidobacterium_thermacidophilum_Num2.CDS.858
   Rhea 54731; KEGG R04386; MetaNetX MNXR95220

32. Isomaltose 6-alpha-D-glucanohydrolase, EC 3.2.1.10
   H2O + Brachiose => 2 D-Glucose  (cytosol)
   Genes: Bifidobacterium_thermacidophilum_Num2.CDS.900_mRNA and Bifidobacterium_thermacidophilum_Num2.CDS.900
   MetaNetX MNXR101625

33. beta-glucosidase (methyl-alpha-D-glucoside), EC 3.2.1.21
   H2O + alpha-Methyl-D-glucoside <=> D-Glucose + Methanol  (cytosol)
   Genes: Bifidobacterium_thermacidophilum_Num2.CDS.653 and Bifidobacterium_thermacidophilum_Num2.CDS.653_mRNA
   MetaNetX MNXR96247

34. beta-glucosidase, EC 3.2.1.21
   H2O + beta-Methylglucoside <=> D-Glucose + Methanol  (cytosol)
   Genes: Bifidobacterium_thermacidophilum_Num2.CDS.653 and Bifidobacterium_thermacidophilum_Num2.CDS.653_mRNA
   MetaNetX MNXR96248

35. alpha-N-arabinofuranosidase, EC 3.2.1.55
   2 H2O + Arabinan => 3 L-Arabinose  (cytosol)
   Genes: Bifidobacterium_thermacidophilum_Num2.CDS.1451_mRNA and Bifidobacterium_thermacidophilum_Num2.CDS.1451
   MetaNetX MNXR136139

36. aminopeptidase, EC 3.4.13.18
   H2O + Ala-Leu => L-Alanine + L-Leucine  (cytosol)
   Genes: (Bifidobacterium_thermacidophilum_Num2.CDS.1194 and Bifidobacterium_thermacidophilum_Num2.CDS.1194_mRNA) or (Bifidobacterium_thermacidophilum_Num2.CDS.1576 and Bifidobacterium_thermacidophilum_Num2.CDS.1576_mRNA)
   Rhea 37292; MetaNetX MNXR123348

37. FACOAL170(anteiso), EC 6.2.1.3
   ATP + CoA + fa12 => PPi + AMP + fa12coa  (cytosol)
   Genes: Bifidobacterium_thermacidophilum_Num2.CDS.1134_mRNA and Bifidobacterium_thermacidophilum_Num2.CDS.1134 and Bifidobacterium_thermacidophilum_Num2.CDS.111 and Bifidobacterium_thermacidophilum_Num2.CDS.1126_mRNA and Bifidobacterium_thermacidophilum_Num2.CDS.295 and Bifidobacterium_thermacidophilum_Num2.CDS.295_mRNA and Bifidobacterium_thermacidophilum_Num2.CDS.770_mRNA and Bifidobacterium_thermacidophilum_Num2.CDS.111_mRNA and Bifidobacterium_thermacidophilum_Num2.CDS.1126 and Bifidobacterium_thermacidophilum_Num2.CDS.770
   MetaNetX MNXR134819

38. dTDP-6-deoxy-L-mannose:NADP+ 4-oxidoreductase, EC 1.1.1.133
   NADP + GDP-L-rhamnose <=> NADPH + H+ + GDP-4-oxo-L-rhamnose  (cytosol)
   Genes: Bifidobacterium_thermacidophilum_Num2.CDS.373
   MetaNetX MNXR134473

39. Octodecanoyl-ACP:NADP+ oxidoreductase (A-specific), EC 1.3.1.0
   NADPH + H+ + trans-Octodec-2-enoyl-ACP => NADP + Octodecanoyl-ACP  (cytosol)
   Genes: Bifidobacterium_thermacidophilum_Num2.CDS.859
   MetaNetX MNXR134958

40. anteisopentadecanoyl-phosphatidate cytidylyltransferase, EC 2.7.7.41
   CTP + 1,2-dianteisopentadecanoyl-sn-glycerol 3-phosphate => PPi + H+ + CDP-1,2-dianteisopentadecanoylglycerol  (cytosol)
   Genes: Bifidobacterium_thermacidophilum_Num2.CDS.205 and Bifidobacterium_thermacidophilum_Num2.CDS.205_mRNA
   MetaNetX MNXR136220

41. anteisopentadecanoyl-CDPdiacylglycerol:sn-glycerol-3-phosphate 3-phosphatidyltransferase, EC 2.7.8.5
   Glycerol-3-phosphate + CDP-1,2-dianteisopentadecanoylglycerol <=> CMP + Dianteisopentadecanoylphosphatidylglycerophosphate  (cytosol)
   Genes: Bifidobacterium_thermacidophilum_Num2.CDS.142_mRNA and Bifidobacterium_thermacidophilum_Num2.CDS.142
   MetaNetX MNXR136259

42. NADH:hydrogen-peroxide oxidoreductase, EC 1.11.1.1
   NADH + H2O2 + H+ => 2 H2O + NAD  (cytosol)
   Genes: Bifidobacterium_thermacidophilum_Num2.CDS.38 and Bifidobacterium_thermacidophilum_Num2.CDS.37_mRNA and Bifidobacterium_thermacidophilum_Num2.CDS.38_mRNA and Bifidobacterium_thermacidophilum_Num2.CDS.37
   Rhea 18512; KEGG R00090; MetaNetX MNXR101879

43. Maltodextrin glucosidase (dextrin)
   5 H2O + Dextrin => 6 D-Glucose  (cytosol)
   Genes: Bifidobacterium_thermacidophilum_Num2.CDS.900_mRNA and Bifidobacterium_thermacidophilum_Num2.CDS.900
   MetaNetX MNXR136140

44. anteisoheptadecanoyl-phosphatidate cytidylyltransferase, EC 2.7.7.41
   CTP + 1,2-dianteisoheptadecanoyl-sn-glycerol 3-phosphate => PPi + H+ + CDP-1,2-dianteisoheptadecanoylglycerol  (cytosol)
   Genes: Bifidobacterium_thermacidophilum_Num2.CDS.205 and Bifidobacterium_thermacidophilum_Num2.CDS.205_mRNA
   MetaNetX MNXR136217

45. anteisoheptadecanoyl-CDPdiacylglycerol:sn-glycerol-3-phosphate 3-phosphatidyltransferase, EC 2.7.8.5
   Glycerol-3-phosphate + CDP-1,2-dianteisoheptadecanoylglycerol <=> CMP + Dianteisoheptadecanoylphosphatidylglycerophosphate  (cytosol)
   Genes: Bifidobacterium_thermacidophilum_Num2.CDS.142_mRNA and Bifidobacterium_thermacidophilum_Num2.CDS.142
   MetaNetX MNXR136256

46. 3-Oxooctodecanoyl-ACP:malonyl-[acyl-carrier-protein] C-acyltransferase (decarboxylating), EC 2.3.1.0
   hexadecanoyl-acp + Malonyl-acyl-carrierprotein- => CO2 + ACP + 3-Oxooctodecanoyl-ACP  (cytosol)
   Genes: Bifidobacterium_thermacidophilum_Num2.CDS.859
   MetaNetX MNXR134955

47. 3-Hydroxyoctodecanoyl-ACP:NADP+ oxidoreductase, EC 1.1.1.0
   NADPH + H+ + 3-Oxooctodecanoyl-ACP <=> NADP + 3-Hydroxyoctodecanoyl-ACP  (cytosol)
   Genes: Bifidobacterium_thermacidophilum_Num2.CDS.859
   MetaNetX MNXR134956

48. DNA synthesis
   0.516638 dATP + 0.516638 dGTP + 0.516638 dCTP + 0.516638 TTP => DNA + 2.06655 PPi  (cytosol)
   Genes: Bifidobacterium_thermacidophilum_Num2.CDS.1026_mRNA and Bifidobacterium_thermacidophilum_Num2.CDS.1625_mRNA and Bifidobacterium_thermacidophilum_Num2.CDS.176_mRNA and Bifidobacterium_thermacidophilum_Num2.CDS.1400 and Bifidobacterium_thermacidophilum_Num2.CDS.1238_mRNA and Bifidobacterium_thermacidophilum_Num2.CDS.1238 and Bifidobacterium_thermacidophilum_Num2.CDS.1739_mRNA and Bifidobacterium_thermacidophilum_Num2.CDS.1625 and Bifidobacterium_thermacidophilum_Num2.CDS.1558 and Bifidobacterium_thermacidophilum_Num2.CDS.1558_mRNA and Bifidobacterium_thermacidophilum_Num2.CDS.54_mRNA and Bifidobacterium_thermacidophilum_Num2.CDS.1197 and Bifidobacterium_thermacidophilum_Num2.CDS.197_mRNA and Bifidobacterium_thermacidophilum_Num2.CDS.1400_mRNA and Bifidobacterium_thermacidophilum_Num2.CDS.1702_mRNA and Bifidobacterium_thermacidophilum_Num2.CDS.54 and Bifidobacterium_thermacidophilum_Num2.CDS.51_mRNA and Bifidobacterium_thermacidophilum_Num2.CDS.50_mRNA and Bifidobacterium_thermacidophilum_Num2.CDS.177_mRNA and Bifidobacterium_thermacidophilum_Num2.CDS.1240_mRNA and Bifidobacterium_thermacidophilum_Num2.CDS.1197_mRNA and Bifidobacterium_thermacidophilum_Num2.CDS.1026 and Bifidobacterium_thermacidophilum_Num2.CDS.51 and Bifidobacterium_thermacidophilum_Num2.CDS.1702 and Bifidobacterium_thermacidophilum_Num2.CDS.50 and Bifidobacterium_thermacidophilum_Num2.CDS.1739 and Bifidobacterium_thermacidophilum_Num2.CDS.1633_mRNA and Bifidobacterium_thermacidophilum_Num2.CDS.55 and Bifidobacterium_thermacidophilum_Num2.CDS.55_mRNA and Bifidobacterium_thermacidophilum_Num2.CDS.177 and Bifidobacterium_thermacidophilum_Num2.CDS.176 and Bifidobacterium_thermacidophilum_Num2.CDS.1240 and Bifidobacterium_thermacidophilum_Num2.CDS.1633 and Bifidobacterium_thermacidophilum_Num2.CDS.197
   MetaNetX MNXR142134

49. FACOAL140(ISO), EC 6.2.1.3
   ATP + CoA + fa1 => PPi + AMP + fa1coa  (cytosol)
   Genes: Bifidobacterium_thermacidophilum_Num2.CDS.1134_mRNA and Bifidobacterium_thermacidophilum_Num2.CDS.1134 and Bifidobacterium_thermacidophilum_Num2.CDS.111 and Bifidobacterium_thermacidophilum_Num2.CDS.1126_mRNA and Bifidobacterium_thermacidophilum_Num2.CDS.295 and Bifidobacterium_thermacidophilum_Num2.CDS.295_mRNA and Bifidobacterium_thermacidophilum_Num2.CDS.770_mRNA and Bifidobacterium_thermacidophilum_Num2.CDS.111_mRNA and Bifidobacterium_thermacidophilum_Num2.CDS.1126 and Bifidobacterium_thermacidophilum_Num2.CDS.770
   MetaNetX MNXR134815

50. FACOAL170(ISO), EC 6.2.1.3
   ATP + CoA + fa11 => PPi + AMP + fa11coa  (cytosol)
   Genes: Bifidobacterium_thermacidophilum_Num2.CDS.1134_mRNA and Bifidobacterium_thermacidophilum_Num2.CDS.1134 and Bifidobacterium_thermacidophilum_Num2.CDS.111 and Bifidobacterium_thermacidophilum_Num2.CDS.1126_mRNA and Bifidobacterium_thermacidophilum_Num2.CDS.295 and Bifidobacterium_thermacidophilum_Num2.CDS.295_mRNA and Bifidobacterium_thermacidophilum_Num2.CDS.770_mRNA and Bifidobacterium_thermacidophilum_Num2.CDS.111_mRNA and Bifidobacterium_thermacidophilum_Num2.CDS.1126 and Bifidobacterium_thermacidophilum_Num2.CDS.770
   MetaNetX MNXR134820

51. FACOAL150(ISO), EC 6.2.1.3
   ATP + CoA + fa3 => PPi + AMP + fa3coa  (cytosol)
   Genes: Bifidobacterium_thermacidophilum_Num2.CDS.1134_mRNA and Bifidobacterium_thermacidophilum_Num2.CDS.1134 and Bifidobacterium_thermacidophilum_Num2.CDS.111 and Bifidobacterium_thermacidophilum_Num2.CDS.1126_mRNA and Bifidobacterium_thermacidophilum_Num2.CDS.295 and Bifidobacterium_thermacidophilum_Num2.CDS.295_mRNA and Bifidobacterium_thermacidophilum_Num2.CDS.770_mRNA and Bifidobacterium_thermacidophilum_Num2.CDS.111_mRNA and Bifidobacterium_thermacidophilum_Num2.CDS.1126 and Bifidobacterium_thermacidophilum_Num2.CDS.770
   MetaNetX MNXR134817

52. isopentadecanoyl-phosphatidate cytidylyltransferase, EC 2.7.7.41
   CTP + 1,2-diisopentadecanoyl-sn-glycerol 3-phosphate => PPi + H+ + CDP-1,2-diisopentadecanoylglycerol  (cytosol)
   Genes: Bifidobacterium_thermacidophilum_Num2.CDS.205 and Bifidobacterium_thermacidophilum_Num2.CDS.205_mRNA
   MetaNetX MNXR136219

53. isopentadecanoyl-CDPdiacylglycerol:sn-glycerol-3-phosphate 3-phosphatidyltransferase, EC 2.7.8.5
   Glycerol-3-phosphate + CDP-1,2-diisopentadecanoylglycerol <=> CMP + Diisopentadecanoylphosphatidylglycerophosphate  (cytosol)
   Genes: Bifidobacterium_thermacidophilum_Num2.CDS.142_mRNA and Bifidobacterium_thermacidophilum_Num2.CDS.142
   MetaNetX MNXR136258

54. 1,4-alpha-glucan-branching enzyme
   Phosphate + Glycogen <=> Glucose-1-phosphate + glycogen(n-1)  (cytosol)
   Genes: Bifidobacterium_thermacidophilum_Num2.CDS.7 and Bifidobacterium_thermacidophilum_Num2.CDS.7_mRNA
   MetaNetX MNXR135018

55. mRNA synthesis
   0.524959 ATP + 0.647183 GTP + 0.398729 CTP + 0.430787 UTP => mRNA + 2.00166 PPi  (cytosol)
   Genes: Bifidobacterium_thermacidophilum_Num2.CDS.319 and Bifidobacterium_thermacidophilum_Num2.CDS.630 and Bifidobacterium_thermacidophilum_Num2.CDS.630_mRNA and Bifidobacterium_thermacidophilum_Num2.CDS.626 and Bifidobacterium_thermacidophilum_Num2.CDS.626_mRNA and Bifidobacterium_thermacidophilum_Num2.CDS.57_mRNA and Bifidobacterium_thermacidophilum_Num2.CDS.1586_mRNA and Bifidobacterium_thermacidophilum_Num2.CDS.319_mRNA and Bifidobacterium_thermacidophilum_Num2.CDS.127 and Bifidobacterium_thermacidophilum_Num2.CDS.127_mRNA and Bifidobacterium_thermacidophilum_Num2.CDS.57 and Bifidobacterium_thermacidophilum_Num2.CDS.1586 and Bifidobacterium_thermacidophilum_Num2.CDS.1587_mRNA and Bifidobacterium_thermacidophilum_Num2.CDS.407 and Bifidobacterium_thermacidophilum_Num2.CDS.1587 and Bifidobacterium_thermacidophilum_Num2.CDS.407_mRNA
   MetaNetX MNXR134851

56. isoheptadecanoyl-phosphatidate cytidylyltransferase, EC 2.7.7.41
   CTP + 1,2-diisoheptadecanoyl-sn-glycerol 3-phosphate => PPi + H+ + CDP-1,2-diisoheptadecanoylglycerol  (cytosol)
   Genes: Bifidobacterium_thermacidophilum_Num2.CDS.205 and Bifidobacterium_thermacidophilum_Num2.CDS.205_mRNA
   MetaNetX MNXR136216

57. isoheptadecanoyl-CDPdiacylglycerol:sn-glycerol-3-phosphate 3-phosphatidyltransferase, EC 2.7.8.5
   Glycerol-3-phosphate + CDP-1,2-diisoheptadecanoylglycerol <=> CMP + Diisoheptadecanoylphosphatidylglycerophosphate  (cytosol)
   Genes: Bifidobacterium_thermacidophilum_Num2.CDS.142_mRNA and Bifidobacterium_thermacidophilum_Num2.CDS.142
   MetaNetX MNXR136255

58. rxn04132
   H2O + 5-Hydroxyisourate => CO2 + H+ + (R)-Allantoin  (cytosol)
   KEGG R06063; MetaNetX MNXR110012

59. rxn04133
   H2O + 5-Hydroxyisourate => CO2 + H+ + Allantoin  (cytosol)
   KEGG R06064; MetaNetX MNXR110013, MNXR134600

60. RXN-13329
   NH3 + Glyoxalate => H2O + Iminoglycine  (cytosol)
   Rhea 33350, 33348; KEGG R10245; MetaNetX MNXR113603

61. Spermidine synthase
   S-Adenosyl-L-methionine + Putrescine => CO2 + 5-Methylthioadenosine + Spermidine  (cytosol)
   MetaNetX MNXR137342

62. rxn12008, EC 2.5.1.-
   all-trans-Heptaprenyl diphosphate + Isopentenyldiphosphate => PPi + H+ + Farnesylfarnesylgeraniol  (cytosol)
   KEGG R05611; MetaNetX MNXR109713

63. stearoyl-cardiolipin synthase
   2 Phosphatidylglycerol dioctadecanoyl => Glycerol + Stearoylcardiolipin (B. subtilis)  (cytosol)
   MetaNetX MNXR136332

64. TECA4S
   30 UDP-N-acetyl-D-galactosamine + H2O + 30 UDP-glucose => 30 UDP + 30 H+ + 30 UMP + tcam  (cytosol)

65. dCMP deaminase (CMP), EC 3.5.4.12
   NH3 + UMP => H2O + CMP + H+  (cytosol)
   MetaNetX MNXR96803

66. stearoyl-UDP-glucosyltransferase (monoglucosyl)
   1,2-Diacyl-sn-glycerol dioctadecanoyl + UDP-glucose => Monoglucosyl-1,2 distearoylglycerol + UDP  (cytosol)
   MetaNetX MNXR136278

67. stearoyl-UDP-glucosyltransferase (diglucosyl)
   UDP-glucose + Monoglucosyl-1,2 distearoylglycerol => UDP + Diglucosyl-1,2 distearoylglycerol  (cytosol)
   MetaNetX MNXR136269

68. stearoyl-lipoteichoic acid synthesis (n=24), linked, unsubstituted, EC 2.7.8.12
   24 CDPglycerol + Diglucosyl-1,2 distearoylglycerol => 24 CMP + 24 H+ + Stearoyllipoteichoic acid (n=24), linked, unsubstituted  (cytosol)
   MetaNetX MNXR136287

69. stearoyl-lipoteichoic acid synthesis (n=24), linked, N-acetylglucosamine substituted, EC 2.7.8.-
   24 UDP-N-acetylglucosamine + Stearoyllipoteichoic acid (n=24), linked, unsubstituted => 24 UDP + Stearoyllipoteichoic acid (n=24), linked, N-acetyl-D-glucosamine  (cytosol)
   MetaNetX MNXR136305

70. stearoyl-lipoteichoic acid synthesis (n=24), linked, glucose substituted, EC 2.4.1.52
   24 UDP-glucose + Stearoyllipoteichoic acid (n=24), linked, unsubstituted => 24 UDP + Stearoyllipoteichoic acid (n=24), linked, glucose substituted  (cytosol)
   MetaNetX MNXR136296

71. stearoyl-lipoteichoic acid synthesis (n=24), unlinked, D-alanine substituted
   24 ATP + 24 D-Alanine + Stearoyllipoteichoic acid (n=24), linked, unsubstituted => 24 PPi + 24 AMP + 48 H+ + Stearoyllipoteichoic acid (n=24), linked, D-alanine substituted  (cytosol)
   MetaNetX MNXR136314

72. menaquinone biosynthesis protein-related, EC 4.1.3.-, 2.5.1.64, 4.1.1.71
   Isochorismate + 2-Oxoglutarate + H+ => SHCHC + CO2 + Pyruvate  (cytosol)
   MetaNetX MNXR134758

73. UTP:pyruvate 2-O-phosphotransferase, EC 2.7.1.40
   Pyruvate + UTP => UDP + Phosphoenolpyruvate + H+  (cytosol)
   Genes: Bifidobacterium_thermacidophilum_Num2.CDS.1345 and Bifidobacterium_thermacidophilum_Num2.CDS.1345_mRNA
   Rhea 56951; KEGG R00659; MetaNetX MNXR103372

74. CTP:pyruvate 2-O-phosphotransferase, EC 2.7.1.40
   Pyruvate + CTP => Phosphoenolpyruvate + H+ + CDP  (cytosol)
   Genes: Bifidobacterium_thermacidophilum_Num2.CDS.1345 and Bifidobacterium_thermacidophilum_Num2.CDS.1345_mRNA
   Rhea 56955; KEGG R00572; MetaNetX MNXR103373

75. sirohydrochlorin dehydrogenase (NAD)
   Precorrin 2 + NAD => NADH + 2 H+ + sirohydrochlorin 2  (cytosol)
   MetaNetX MNXR104374

76. CDP-glycerol:poly(glycerophosphate) glycerophosphotransferase, EC 2.7.8.12
   45 CDPglycerol + N-Acetyl-beta-D-mannosaminyl-1,4-N-acetyl-D- glucosaminyldiphosphoundecaprenol => 45 CMP + 45 H+ + Prenol-45n teichoic acid  (cytosol)
   MetaNetX MNXR136194

77. Poly(glycerol-phosphate) alpha-glucosyltransferase, EC 2.4.1.52
   Prenol-45n teichoic acid + 45 UDP-glucose => 45 UDP + Prenol-45n teichoic acid-glucose substituted  (cytosol)
   MetaNetX MNXR102559

78. D-alanine-poly(phosphoribitol) ligase, EC 6.1.1.13
   45 ATP + 45 D-Alanine + Prenol-45n teichoic acid => Prenol-45n teichoic acid-alanine substituted + 45 PPi + 45 AMP + 90 H+  (cytosol)
   MetaNetX MNXR136193